One subsystem of Path2Models BMID000000141538, a genome-scale metabolic model of Marinobacter aquaeolei (strain ATCC 700491 / DSM 11845 / VT8): 30 reactions and 55 genes.
The model assigns no subsystems; reactions are grouped by the KEGG pathway of their KEGG reaction, so a group may be only a fragment of its pathway. Arrows are two-way because the pipeline did not curate directions.

1. Butanoyl-CoA:oxygen 2-oxidoreductase, EC 1.3.3.6, 1.3.8.1, 1.3.8.7, 1.3.99.-, 1.3.99.2, 1.3.99.3
   H(+) + crotonoyl-CoA(4-) + FADH2 <=> H(+) + butanoyl-CoA + FAD  (intracellular)
   Genes: Maqu_3614 or Maqu_3810 or Maqu_2845 or Maqu_2118 or Maqu_2399 or Maqu_3438
   KEGG R01175

2. Butanoyl-CoA:(acceptor) 2,3-oxidoreductase, EC 1.3.1.44, 1.3.8.1, 1.3.99.2
   H(+) + NADH(2-) + crotonoyl-CoA(4-) <=> butanoyl-CoA + NAD(+)  (intracellular)
   Genes: Maqu_2845 or Maqu_2118 or Maqu_2399 or Maqu_3438 or Maqu_3614 or Maqu_3810
   KEGG R01171

3. Butanoyl-CoA:acetate CoA-transferase, EC 2.8.3.8
   acetyl-CoA(4-) + butyrate <=> butanoyl-CoA + acetate  (intracellular)
   Genes: MetaCyc_GHYZ_4195_MONOMER
   KEGG R01179

4. butanoyl-CoA:phosphate butanoyltransferase, EC 2.3.1.19
   CoA + butanoyl phosphate(2-) <=> butanoyl-CoA + phosphate  (intracellular)
   KEGG R01174

5. butanal:NADP+ oxidoreductase (CoA-acylating), EC 1.2.1.10, 1.2.1.57
   H(+) + butanoyl-CoA + NADPH <=> butanal + CoA + NADP(+)  (intracellular)
   KEGG R01173

6. R03545, EC 1.1.1.-
   H(+) + butanal + NADPH <=> butan-1-ol + NADP(+)  (intracellular)
   KEGG R03545

7. R03544, EC 1.1.1.-
   H(+) + NADH(2-) + butanal <=> butan-1-ol + NAD(+)  (intracellular)
   KEGG R03544

8. (S)-3-Hydroxybutanoyl-CoA:NAD+ oxidoreductase, EC 1.1.1.157, 1.1.1.211, 1.1.1.35
   H(+) + NADH(2-) + acetoacetyl-CoA(4-) <=> (S)-3-hydroxybutanoyl-CoA(4-) + NAD(+)  (intracellular)
   Genes: Maqu_1144 or Maqu_2490
   KEGG R01975

9. (S)-3-Hydroxybutanoyl-CoA hydro-lyase, EC 4.2.1.-, 4.2.1.116, 4.2.1.17, 4.2.1.55
   H2O + crotonoyl-CoA(4-) <=> (S)-3-hydroxybutanoyl-CoA(4-)  (intracellular)
   Genes: Maqu_1144 or Maqu_2168 or Maqu_2490 or Maqu_2912 or MetaCyc_GHYZ_1485_MONOMER or MetaCyc_GHYZ_2172_MONOMER or MetaCyc_GHYZ_2178_MONOMER or MetaCyc_GHYZ_2216_MONOMER or MetaCyc_GHYZ_2865_MONOMER or MetaCyc_GHYZ_3714_MONOMER or MetaCyc_GHYZ_3905_MONOMER
   KEGG R03026

10. (S)-3-Hydroxybutanoyl-CoA 3-epimerase, EC 5.1.2.3
   (R)-3-hydroxybutanoyl-CoA(4-) <=> (S)-3-hydroxybutanoyl-CoA(4-)  (intracellular)
   Genes: Maqu_1144 or Maqu_2490
   KEGG R03276

11. (S)-3-Hydroxybutanoyl-CoA:NADP+ oxidoreductase, EC 1.1.1.157, 1.1.1.35
   H(+) + acetoacetyl-CoA(4-) + NADPH <=> (S)-3-hydroxybutanoyl-CoA(4-) + NADP(+)  (intracellular)
   Genes: Maqu_1144 or Maqu_2490
   KEGG R01976

12. Succinate-semialdehyde:NADP+ oxidoreductase, EC 1.2.1.16, 1.2.1.79
   2 H(+) + succinate(2-) + NADPH <=> 4-oxobutanoate + H2O + NADP(+)  (intracellular)
   Genes: Maqu_3647 or MetaCyc_GHYZ_3709_MONOMER
   KEGG R00714

13. (R)-3-Hydroxybutanoyl-CoA:NADP+ oxidoreductase, EC 1.1.1.36
   H(+) + acetoacetyl-CoA(4-) + NADPH <=> (R)-3-hydroxybutanoyl-CoA(4-) + NADP(+)  (intracellular)
   Genes: Maqu_3915
   KEGG R01977

14. R04254, EC 2.3.1.-
   CoA + poly(3-hydroxybutyrate) <=> (R)-3-hydroxybutanoyl-CoA(4-)  (intracellular)
   Genes: Maqu_1805
   KEGG R04254

15. (3R)-3-Hydroxybutanoyl-CoA hydro-lyase, EC 1.1.1.36, 4.2.1.55
   H2O + crotonoyl-CoA(4-) <=> (R)-3-hydroxybutanoyl-CoA(4-)  (intracellular)
   Genes: MetaCyc_GHYZ_2179_MONOMER
   KEGG R03027

16. Succinate-semialdehyde:NAD+ oxidoreductase, EC 1.2.1.16, 1.2.1.24
   2 H(+) + NADH(2-) + succinate(2-) <=> 4-oxobutanoate + H2O + NAD(+)  (intracellular)
   Genes: Maqu_3647
   KEGG R00713

17. (R)-3-Hydroxybutanoate:NAD+ oxidoreductase, EC 1.1.1.30
   (R)-3-hydroxybutanoate + NAD(+) <=> H(+) + NADH(2-) + acetoacetate  (intracellular)
   Genes: Maqu_0088 or MetaCyc_GHYZ_89_MONOMER
   KEGG R01361

18. (S)-3-hydroxy-3-methylglutaryl-CoA acetoacetate-lyase (acetyl-CoA-forming), EC 4.1.3.4
   acetoacetate + acetyl-CoA(4-) <=> (3S)-3-hydroxy-3-methylglutaryl-CoA(5-)  (intracellular)
   Genes: Maqu_2126
   KEGG R01360

19. Acetoacetate:CoA ligase (AMP-forming), EC 6.2.1.16
   diphosphate(3-) + acetoacetyl-CoA(4-) + AMP <=> CoA + acetoacetate + ATP  (intracellular)
   Genes: Maqu_0089
   KEGG R01357

20. (R)-Malate:NAD+ oxidoreductase (decarboxylating), EC 1.1.1.83
   (R)-malate(2-) + NAD(+) <=> NADH(2-) + CO(2) + pyruvate  (intracellular)
   Genes: Maqu_2209
   KEGG R00215

21. L-glutamate 1-carboxy-lyase (4-aminobutanoate-forming), EC 4.1.1.15, 4.1.1.19
   H(+) + L-glutamate <=> CO(2) + 4-aminobutanoate  (intracellular)
   Genes: Maqu_3584
   KEGG R00261

22. 4-aminobutanoate:2-oxoglutarate aminotransferase, EC 2.6.1.19
   4-oxobutanoate + L-glutamate <=> 4-aminobutanoate + 2-oxoglutarate  (intracellular)
   Genes: Maqu_0007 or MetaCyc_GHYZ_7_MONOMER
   KEGG R01648

23. 4-aminobutyrate transaminase (pyruvate dependent), EC 2.6.1.-, 2.6.1.96
   4-oxobutanoate + L-alanine zwitterion <=> 4-aminobutanoate + pyruvate  (intracellular)
   Genes: Maqu_0007
   KEGG R10178

24. pyruvate:pyruvate acetaldehydetransferase (decarboxylating), EC 2.2.1.6, 4.1.3.18
   H(+) + 2 pyruvate <=> CO(2) + 2-acetyllactate  (intracellular)
   Genes: Maqu_0882 or Maqu_0883 or Maqu_2114 or Maqu_2115 or Maqu_2345 or Maqu_3397 or MetaCyc_GHYZ_3459_MONOMER or MetaCyc_GHYZ_896_MONOMER or MetaCyc_GHYZ_897_MONOMER or MetaCyc_GHYZ_2162_MONOMER
   KEGG R00006, R00226

25. pyruvate:ferredoxin 2-oxidoreductase (CoA-acetylating), EC 1.2.7.-, 1.2.7.1
   H(+) + CO(2) + reduced ferredoxin + acetyl-CoA(4-) <=> CoA + oxidized ferredoxin + pyruvate  (intracellular)
   Genes: Maqu_1156 or Maqu_3327 or Maqu_3328 or Maqu_3487
   KEGG R01196

26. Acetyl-CoA:formate C-acetyltransferase, EC 1.97.1.4, 2.3.1.54
   CoA + pyruvate <=> acetyl-CoA(4-) + formate  (intracellular)
   Genes: Maqu_1156 or Maqu_3327 or Maqu_3328 or Maqu_3487
   KEGG R00212

27. Acetyl-CoA:acetyl-CoA C-acetyltransferase, EC 2.3.1.16, 2.3.1.9
   CoA + acetoacetyl-CoA(4-) <=> 2 acetyl-CoA(4-)  (intracellular)
   Genes: Maqu_2016 or Maqu_2117 or Maqu_2489 or Maqu_2696 or Maqu_3162
   KEGG R00238

28. (R)-3-((R)-3-Hydroxybutanoyloxy)-butanoate hydroxybutanoylhydrolase, EC 3.1.1.22
   H2O + (R)-3-[(R)-3-hydroxybutanoyloxy]butanoate <=> H(+) + 2 (R)-3-hydroxybutanoate  (intracellular)
   Genes: Maqu_0083
   KEGG R00048

29. Succinate:ubiquinone oxidoreductase, EC 1.3.5.1
   succinate(2-) + Ubiquinone <=> Ubiquinol + fumarate(2-)  (intracellular)
   Genes: Maqu_1150 or Maqu_1151 or Maqu_1152 or Maqu_1153
   KEGG R02164

30. ATP:butanoate 1-phosphotransferase, EC 2.7.2.7
   ATP + butyrate <=> butanoyl phosphate(2-) + ADP  (intracellular)
   KEGG R01688

Genes: Maqu_3614, Maqu_3810, Maqu_2845, Maqu_2118, Maqu_2399, Maqu_3438, Maqu_1144, Maqu_2490, Maqu_2168, Maqu_2912, MetaCyc_GHYZ_1485_MONOMER, MetaCyc_GHYZ_2172_MONOMER, MetaCyc_GHYZ_2178_MONOMER, MetaCyc_GHYZ_2216_MONOMER, MetaCyc_GHYZ_2865_MONOMER, MetaCyc_GHYZ_3714_MONOMER, MetaCyc_GHYZ_3905_MONOMER, Maqu_2016, Maqu_2117, Maqu_2489, Maqu_2696, Maqu_3162, Maqu_2126, Maqu_0088, MetaCyc_GHYZ_89_MONOMER, Maqu_3647, MetaCyc_GHYZ_3709_MONOMER, Maqu_0007, MetaCyc_GHYZ_7_MONOMER, Maqu_3584, Maqu_0882, Maqu_0883, Maqu_2114, Maqu_2115, Maqu_2345, Maqu_3397, MetaCyc_GHYZ_3459_MONOMER, MetaCyc_GHYZ_896_MONOMER, MetaCyc_GHYZ_897_MONOMER, MetaCyc_GHYZ_2162_MONOMER, Maqu_3915, Maqu_0083, Maqu_0089, Maqu_1805, Maqu_2209, Maqu_1156, Maqu_3327, Maqu_3328, Maqu_3487, Maqu_1150, Maqu_1151, Maqu_1152, Maqu_1153, MetaCyc_GHYZ_4195_MONOMER, MetaCyc_GHYZ_2179_MONOMER

Subsystem: Butanoate metabolism